One subsystem of Gut microbiome atlas model msp_0155, a genome-scale metabolic model of Parabacteroides sp. 426-9 (metagenomic species pangenome msp_0155): 11 reactions.
The model file names no subsystems; reactions are grouped by the subsystem or pathway that their identifiers have in BiGG, VMH, KEGG or MetaCyc, so a group may be only a fragment of its pathway.

1. 2-Dehydro-3-deoxy-D-octonate-8-phosphate, EC 2.5.1.55, 4.1.2.16
   H2O + Phosphoenolpyruvate + D-Arabinose5-phosphate => Phosphate + H+ + 3-Deoxy-D-manno-octulosonate8-phosphate  (cytosol)

2. 3-Deoxy-D-manno-octulosonate-8-phosphate 8-phosphohydrolase, EC 3.1.3.45
   H2O + 3-Deoxy-D-manno-octulosonate8-phosphate => Phosphate + H+ + KDO  (cytosol)

3. CTP:3-deoxy-D-manno-octulosonate cytidylyltransferase, EC 2.7.7.38
   CTP + KDO => PPi + CMP-KDO  (cytosol)

4. 3-deoxy-D-manno-octulosonic acid transferase, EC 2.-.-.-
   CMP-KDO + Lipid IV(A) <=> CMP + KDO-lipid IV(A)  (cytosol)

5. 3-deoxy-D-manno-octulosonic acid transferase, EC 2.-.-.-
   CMP-KDO + KDO-lipid IV(A) <=> CMP + kdo2-lipid iva  (cytosol)

6. Endotoxin Synthesis (lauroyl transferase), EC 2.3.1.-
   kdo2-lipid iva + Dodecanoyl-ACP => Lauroyl-KDO2-lipid IV(A) + ACP  (cytosol)

7. (R)-3-Hydroxytetradecanoly-[acyl-carrier-protein]:UDP-N-acetyl-, EC 2.3.1.129
   UDP-N-acetylglucosamine + HMA => UDP-3-O-(beta-hydroxymyristoyl)-N-acetylglucosamine + ACP  (cytosol)

8. UDP-3-O-acetylglucosamine deacetylase, EC 3.5.1.-
   H2O + UDP-3-O-(beta-hydroxymyristoyl)-N-acetylglucosamine => Acetate + UDP-3-O-(beta-hydroxymyristoyl)-D-glucosamine  (cytosol)

9. UDP-3-O-(3-hydroxymyristoyl)glucosamine acyltransferase, EC 2.3.1.-
   UDP-3-O-(beta-hydroxymyristoyl)-D-glucosamine + HMA => H+ + UDP-2,3-bis(3-hydroxytetradecanoyl)glucosamine + ACP  (cytosol)

10. UDP-2,3-bis(3-hydroxytetradecanoyl)glucosamine diphosphatase, EC 3.6.1.-
   H2O + UDP-2,3-bis(3-hydroxytetradecanoyl)glucosamine => UMP + Lipid X  (cytosol)

11. UDP-2,3-bis(3-hydroxytetradecanoyl)-beta-D-glucosamine:2,3-bis-(3-, EC 2.4.1.182
   UDP-2,3-bis(3-hydroxytetradecanoyl)glucosamine + Lipid X <=> UDP + Lipid A disaccharide  (cytosol)

Subsystem: Lipopolysaccharide biosynthesis